Benzoate degradation in Escherichia coli KTE81
Subsystem of AGORA2 Escherichia coli KTE81, a genome-scale metabolic model of Escherichia coli KTE81, version 2.01. It holds 3 reactions and 2 genes.

1. 3-oxoadipyl-CoA thiolase, EC 2.3.1.174
   Coenzyme A + 3-Oxoadipyl-CoA → Acetyl-CoA + Succinyl-CoA  (cytosol)

2. 1,2-dihydrodihydroxybenzoate dehydrogenase, EC 1.3.1.25
   cis-1,2-dihydroxycyclohexa-3,5-diene-1-carboxylate + Nicotinamide adenine dinucleotide → Catechol + Carbon dioxide + proton + Nicotinamide adenine dinucleotide - reduced  (cytosol)
   Genes: WP_000347651.1
   MetaNetX MNXR989

3. benzoylformate carboxy-lyase
   Benzoylformate + proton ⇌ Benzaldehyde + Carbon dioxide  (cytosol)
   Genes: A1UY_RS10180

Genes: WP_000347651.1, A1UY_RS10180